Propanoate metabolism - Lactobacillus helveticus R0052
KEGG pathway lhr00640
Organism: Lactobacillus helveticus R0052 (Prokaryotes > Bacteria > Bacilli > Lactobacillus)
Projected from a reference pathway through KEGG orthologs, so not all of it need apply to this organism.
Class: Metabolism > Carbohydrate metabolism

[Reactions]
Propanoyl phosphate <=> Propanoyl-CoA. Propanoyl-CoA + Orthophosphate <=> Propanoyl phosphate + CoA (R00921, EC 2.3.1.8). Catalysed by phosphate acetyltransferase: eutD (R0052_08170).
Propanoate <=> Propanoyl phosphate. ATP + Propanoate <=> ADP + Propanoyl phosphate (R01353, EC 2.7.2.1). Catalysed by acetate kinase: R0052_09410, R0052_05945, R0052_08020, R0052_11310.
Acetyl-CoA => Malonyl-CoA. ATP + Acetyl-CoA + HCO3- <=> ADP + Orthophosphate + Malonyl-CoA (R00742, EC 6.4.1.2). Catalysed by acetyl-CoA carboxylase, biotin carboxylase subunit: R0052_10995; acetyl-CoA carboxylase carboxyl transferase subunit alpha: R0052_10985; acetyl-CoA carboxylase carboxyl transferase subunit beta: R0052_10990; acetyl-CoA carboxylase biotin carboxyl carrier protein: R0052_11005.
2-Hydroxybutanoic acid <=> 2-Oxobutanoate. 2-Hydroxybutanoic acid + NAD+ <=> 2-Oxobutanoate + NADH + H+ (R01000, EC 1.1.1.27). Catalysed by L-lactate dehydrogenase: ldh (R0052_07105), R0052_03510, R0052_01480.
